One subsystem of AGORA 1.03 Abiotrophia defectiva ATCC 49176, a genome-scale metabolic model of Abiotrophia defectiva ATCC 49176: 5 reactions.

- ATP + Cobinamide + H+ ⇌ Adenosyl cobinamide + triphosphate(5-) in the cytosol. Cobinamide adenyltransferase (EC 2.5.1.17), no gene assigned.
- Adenosyl cobinamide + GTP → Adenosyl cobinamide phosphate + GDP + H+ in the cytosol. Adenosyl cobinamide kinase (GTP), no gene assigned.
- Adenosyl cobinamide phosphate + GTP + H+ → Adenosine-GDP-cobinamide + Diphosphate in the cytosol. Adenosyl cobinamide phosphate guanyltransferase (EC 2.7.7.62), no gene assigned.
- Adenosine-GDP-cobinamide + N1-(alpha-D-ribosyl)-5,6-dimethylbenzimidazole → Adenosylcobalamin + GMP + H+ in the cytosol. Adenosylcobalamin 5-phosphate synthase (EC 2.7.8.26), no gene assigned.
- N1-(5-Phospho-alpha-D-ribosyl)-5,6-dimethylbenzimidazole + H2O → phosphate + N1-(alpha-D-ribosyl)-5,6-dimethylbenzimidazole in the cytosol. alpha-ribazole 5-phosphate phosphatase (EC 3.1.3.73), no gene assigned.

Subsystem: Vitamin B12 metabolism